One subsystem of ecore (jotech/gapseq), a genome-scale metabolic model of an organism or community that the file does not name: 5 reactions.
The model file names no subsystems; reactions are grouped by the subsystem or pathway that their identifiers have in BiGG, VMH, KEGG or MetaCyc, so a group may be only a fragment of its pathway.

1. ATP:NAD+ 2'-phosphotransferase, EC 2.7.1.23
   ATP + NAD → ADP + H+ + NADP  (cytosol)
   KEGG R00104; MetaNetX MNXR101882

2. Nicotinate D-ribonucleotide:diphosphate phosphoribosyltransferase, EC 2.4.2.11
   PRPP + Niacin → PPi + Nicotinate ribonucleotide  (cytosol)

3. ATP:nicotinamide-nucleotide adenylyltransferase, EC 2.7.7.1, 2.7.7.18
   ATP + Nicotinate ribonucleotide ⇌ PPi + Deamido-NAD  (cytosol)
   KEGG R03005; MetaNetX MNXR101978

4. deamido-NAD+:ammonia ligase (AMP-forming), EC 6.3.1.5, 6.3.5.1
   ATP + NH3 + Deamido-NAD → 2 H+ + AMP + NAD + PPi  (cytosol)
   KEGG R00189; MetaNetX MNXR101897

5. Nicotinate-nucleotide:pyrophosphate phosphoribosyltransferase (carboxylating), EC 2.4.2.19
   H+ + PRPP + Quinolinate → CO2 + PPi + Nicotinate ribonucleotide  (cytosol)
   KEGG R03348; MetaNetX MNXR101980

Subsystem: Nicotinate and nicotinamide metabolism